gapfilled_cpd00149_c0 (C-CoMP-STC/GEM-mit1002): Galactose metabolism
Organism: an organism or community that the file does not name
15 reactions and 6 genes.
The model file names no subsystems; reactions are grouped by the subsystem or pathway that their identifiers have in BiGG, VMH, KEGG or MetaCyc, so a group may be only a fragment of its pathway.

- ATP + D-Tagatose 6-phosphate → ADP + H+ + D-Tagatose 1,6-biphosphate in the cytosol. ATP:D-tagatose-6-phosphate 1-phosphotransferase (EC 2.7.1.11, 2.7.1.144, 2.7.1.56), encoded by 1912.
- UDP-glucose ⇌ UDP-galactose in the cytosol. UDPglucose 4-epimerase (EC 5.1.3.2), encoded by 946.
- UDP-glucose + D-Galactose 1-phosphate ⇌ UDP-galactose + Glucose-1-phosphate in the cytosol. UDPglucose:alpha-D-galactose-1-phosphate uridylyltransferase (EC 2.7.7.12), encoded by 181.
- H2O + N-Acetyl-D-galactosamine 6-phosphate ⇌ Acetate + D-Galactosamine 6-phosphate in the cytosol. N-Acetyl-D-galactosamine 6-phosphate amidohydrolase (EC 3.5.1.25), encoded by 887.
- H2O + Stachyose → Galactose + Melitose in the cytosol. a-galactosidase (stachyose) (EC 3.2.1.22), encoded by 187.
- H2O + Melibiose ⇌ D-Glucose + Galactose in the cytosol. melibiose galactohydrolase (EC 3.2.1.22), encoded by 187.
- ATP + Galactose → ADP + H+ + D-Galactose 1-phosphate in the cytosol. ATP:D-galactose 1-phosphotransferase (EC 2.7.1.6), encoded by 182.
- UTP + D-Galactose 1-phosphate → PPi + UDP-galactose in the cytosol. UTP:alpha-D-galactose-1-phosphate uridylyltransferase (EC 2.7.7.10), encoded by 181.
- ATP + alpha-D-Galactose ⇌ ADP + H+ + D-Galactose 1-phosphate in the cytosol. ATP:D-galactose 1-phosphotransferase (EC 2.7.1.6), no gene assigned.
- NADH + H+ + Galactose ⇌ NAD + Dulcose in the cytosol. galactitol:NAD+ 1-oxidoreductase (EC 1.1.1.21), no gene assigned.
- NAD + Galactose ⇌ NADH + H+ + D-Galactono-1,4-lactone in the cytosol. D-Galactose:NAD+ 1-oxidoreductase (EC 1.1.1.48), no gene assigned.
- H2O + Melitose → Sucrose + Galactose in the cytosol. Raffinose galactohydrolase (EC 3.2.1.22), encoded by 187.
- H2O + Manninotriose → Galactose + Melibiose in the cytosol. rxn03838 (EC 3.2.1.22), encoded by 187.
- H2O + Lactose-6-phosphate ⇌ beta-D-Glucose + 6-Phospho-D-galactose in the cytosol. Lactose 6-phosphate 6-phosphogalactohydrolase (EC 3.2.1.85), no gene assigned.
- ATP + 2-Dehydro-3-deoxy-D-galactonate ⇌ ADP + H+ + 2-Dehydro-3-deoxy-D-galactonate 6-phosphate in the cytosol. ATP:2-dehydro-3-deoxy-galactonokinase (EC 2.7.1.178, 2.7.1.58), no gene assigned.